Methane metabolism in an organism or community that the file does not name
Subsystem of 1496.3080.PATRIC.KEGGprot.bhi (csbl/cdifficile_diet_interactions), a genome-scale metabolic model of an organism or community that the file does not name. It holds 15 reactions and 29 genes.
The model file names no subsystems; reactions are grouped by the subsystem or pathway that their identifiers have in BiGG, VMH, KEGG or MetaCyc, so a group may be only a fragment of its pathway.
Identifiers like cdc:CD196_2932 are KEGG genes, often of other species, which seem to stand in for this genome's matching genes.

- Glycerone-phosphate + Glyceraldehyde3-phosphate <=> D-fructose-1,6-bisphosphate in the cytosol. Fructose-Bisphosphate Aldolase, Putative (EC 4.1.2.13), encoded by cdc:CD196_2932 or cdc:CD196_0388.
- ATP + D-fructose-6-phosphate <=> ADP + H+ + D-fructose-1,6-bisphosphate in the cytosol. Phosphofructokinase (EC 2.7.1.11), encoded by cdf:CD630_33950 or pdc:CDIF630_03359 or cdf:CD630_31100.
- H2O + D-fructose-1,6-bisphosphate <=> Phosphate + D-fructose-6-phosphate in the cytosol. Fructose-1,6-Bisphosphatase, Putative / D-Fructose-1,6-Bisphosphate 1-Phosphohydrolase, Putative / Fbpase, Putative (EC 3.1.3.11), encoded by cdf:CD630_11910.
- D-arabino-6-Phospho-hex-3-ulose <=> D-fructose-6-phosphate in the cytosol. D-Arabino-Hex-3-Ulose-6-Phosphate Isomerase (EC 5.3.1.27), encoded by ast:Asulf_00165 or mfv:Mfer_1158.
- Formylmethanofuran + H2O <=> Methanofuran + Formate in the cytosol. rxn07849 (EC 1.2.99.5), encoded by dth:DICTH_1969 or pdc:CDIF630_00293 or dfl:DFE_1350.
- NADP + Formate => NADPH + CO2 in the cytosol. Formate dehydrogenase (NADP+) (EC 1.17.1.10, 1.2.1.43), encoded by psel:GM415_12865 or chy:CHY_0733.
- CoM-S-S-CoB + Dihydromethanophenazine <=> HTP + Methanophenazine + CoM in the cytosol. Coenzyme B:coenzyme M:methanophenazine oxidoreductase (EC 1.8.98.1), encoded by mhaz:BHR79_08975.
- (CH3)2NH + CoM <=> Methanamine + Methyl CoM in the cytosol. dimethylamine:5-hydroxybenzimidazolylcobamide Co-methyltransferase (EC 2.1.1.249), encoded by psor:RSJ16_09065.
- L-Glutamate + Methanamine <=> N-Methyl-L-glutamate + NH3 in the cytosol. Methylamine:L-glutamate N-methyltransferase (EC 2.1.1.21), encoded by pdc:CDIF630_00947.
- CO2 + 3 H+ + Reducedferredoxin <=> CO + H2O + Oxidizedferredoxin in the cytosol. carbon-monoxide,water:ferredoxin oxidoreductase (EC 1.2.7.4), encoded by cdc:CD196_0661 or cdf:CD630_01750 or tfr:BR63_06570 or cdf:CD630_01740 or dhy:DESAM_22496.
- 5-Methyl-H4MPT + CoA + CO => H4MPT + Acetyl-CoA + H+ in the cytosol. Carbon Monoxide Dehydrogenase/Acetyl-Coa Synthase (Codh/Acs) (EC 1.2.7.4, 1.2.99.2, 2.1.1.-), encoded by cdf:CD630_07260 or cdf:CD630_07250.
- L-Serine + H4MPT <=> 5,10-Methylenetetrahydromethanopterin + H2O + Glycine in the cytosol. 5,10-methylenetetrahydromethanopterin:glycine hydroxymethyltransferase (EC 2.1.2.-, 2.1.2.1), encoded by cdf:CD630_28340 or cdf:CD630_27260.
- 7,8-didemethyl-8-hydroxy-5-deazariboflavin + lactyl-(2)-diphospho-(5')-guanosine => 10-[(2S,3S,4R)-5-{[(1S)-1-carboxylatoethyl phosphonato]oxy}-2,3,4-trihydroxypentyl]-8-hydroxy- 2,4-dioxo-2H,3H,4H,10H-pyrimido[4,5-b]quinolin-3-ide + H+ + GMP in the cytosol. (2S)-Lactyl-2-Diphospho-5'-Guanosine:7,8-Didemethyl-8-Hydroxy-5-Deazariboflavin Lactylphosphotransferase (EC 2.7.8.28), encoded by mfv:Mfer_0319.
- 10-[(2S,3S,4R)-5-{[(1S)-1-carboxylatoethyl phosphonato]oxy}-2,3,4-trihydroxypentyl]-8-hydroxy- 2,4-dioxo-2H,3H,4H,10H-pyrimido[4,5-b]quinolin-3-ide + L-Glutamate + GTP => Coenzyme F420-1 + Phosphate + GDP + H+ in the cytosol. L-glutamate:coenzyme F420-0 ligase (GDP-forming) (EC 6.3.2.31), encoded by rxy:Rxyl_0973 or kbs:EPA93_18905 or mst:Msp_1402.
- Coenzyme F420-1 + L-Glutamate + GTP => Coenzyme F420 + Phosphate + GDP + H+ in the cytosol. L-glutamate:coenzyme F420-1 ligase (GDP-forming) (EC 6.3.2.34), encoded by rxy:Rxyl_0973 or kbs:EPA93_18905 or mst:Msp_1402.

Genes: cdc:CD196_2932, cdc:CD196_0388, dth:DICTH_1969, pdc:CDIF630_00293, dfl:DFE_1350, mhaz:BHR79_08975, ast:Asulf_00165, mfv:Mfer_1158, cdc:CD196_0661, cdf:CD630_01750, tfr:BR63_06570, cdf:CD630_01740, dhy:DESAM_22496, rxy:Rxyl_0973, kbs:EPA93_18905, mst:Msp_1402, cdf:CD630_33950, pdc:CDIF630_03359, cdf:CD630_31100, psor:RSJ16_09065, cdf:CD630_07260, cdf:CD630_07250, cdf:CD630_28340, cdf:CD630_27260, mfv:Mfer_0319, cdf:CD630_11910, psel:GM415_12865, chy:CHY_0733, pdc:CDIF630_00947